Folate biosynthesis in Alicycliphilus denitrificans (strain JCM 14587 / BC)
Subsystem of Path2Models BMID000000140473, a genome-scale metabolic model of Alicycliphilus denitrificans (strain JCM 14587 / BC). It holds 26 reactions and 24 genes.
The model assigns no subsystems; reactions are grouped by the KEGG pathway of their KEGG reaction, so a group may be only a fragment of its pathway. Arrows are two-way because the pipeline did not curate directions.

reaction | equation | compartment | EC | gene rule | PMID
MNXR14999_i: dihydrofolate:NAD+ oxidoreductase | H(+) + NADH(2-) + folate ⇌ dihydrofolate(2-) + NAD(+) | intracellular | 1.5.1.3 | Alide_3001 | -
MNXR14705_i: 5,6,7,8-tetrahydrofolate:NAD+ oxidoreductase | H(+) + NADH(2-) + dihydrofolate(2-) ⇌ (6S)-5,6,7,8-tetrahydrofolate + NAD(+) | intracellular | 1.5.1.3 | Alide_3001 | -
MNXR14706_i: 5,6,7,8-tetrahydrofolate:NAD+ oxidoreductase | 2 H(+) + 2 NADH(2-) + folate ⇌ (6S)-5,6,7,8-tetrahydrofolate + 2 NAD(+) | intracellular | 1.5.1.3 | Alide_3001 | -
MNXR1561_i: 5,6,7,8-tetrahydrofolate:NADP+ oxidoreductase | H(+) + dihydrofolate(2-) + NADPH ⇌ NADP(+) + (6S)-5,6,7,8-tetrahydrofolate | intracellular | 1.5.1.3 | Alide_3001 or MetaCyc_GHGY_3045_MONOMER | -
MNXR2269_i: dihydrofolate:NADP+ oxidoreductase | H(+) + NADPH + folate ⇌ dihydrofolate(2-) + NADP(+) | intracellular | 1.5.1.3 | Alide_3001 | -
MNXR32670_i: 7,8-dihydropteroate:L-glutamate ligase (ADP-forming) | H(+) + dihydrofolate(2-) + ADP + phosphate ⇌ ATP + L-glutamate + 7,8-dihydropteroate | intracellular | 6.3.2.12, 6.3.2.17 | Alide_1510 or MetaCyc_GHGY_1527_MONOMER | -
MNXR55231_i: 2-amino-4-hydroxy-6-hydroxymethyl-7,8-dihydropteridine-diphosphate:4-aminobenzoate 2-amino-4-hydroxydihydropteridine-6-methenyltransferase | 2-Amino-4-hydroxy-6-hydroxymethyl-7,8-dihydropteridine diphosphate + 4-aminobenzoate ⇌ diphosphate(3-) + 7,8-dihydropteroate | intracellular | 2.5.1.15 | Alide_2497 or MetaCyc_GHGY_2532_MONOMER | -
MNXR1587_i: 2-amino-4-hydroxy-6-hydroxymethyl-7,8-dihydropteridine:4-aminobenzoate 2-amino-4-hydroxydihydropteridine-6-methenyltransferase | H2O + 7,8-dihydropteroate ⇌ 4-aminobenzoate + 2-amino-6-(hydroxymethyl)-7,8-dihydropteridin-4-ol | intracellular | 2.5.1.15 | Alide_2497 | -
MNXR55638_i: ATP:2-amino-4-hydroxy-6-hydroxymethyl-7,8-dihydropteridine 6'-pyrophosphotransferase | H(+) + 2-Amino-4-hydroxy-6-hydroxymethyl-7,8-dihydropteridine diphosphate + AMP ⇌ ATP + 2-amino-6-(hydroxymethyl)-7,8-dihydropteridin-4-ol | intracellular | 2.7.6.3 | Alide_1404 or MetaCyc_GHGY_1418_MONOMER | -
MNXR1567_i: 2-amino-4-hydroxy-6-(D-erythro-1,2,3-trihydroxypropyl)-7,8-dihydropteridine glycolaldehyde-lyase | 7,8-dihydroneopterin ⇌ glycolaldehyde + 2-amino-6-(hydroxymethyl)-7,8-dihydropteridin-4-ol | intracellular | 4.1.2.25 | Alide_0592 or Alide_0593 or MetaCyc_GHGY_598_MONOMER or MetaCyc_GHGY_599_MONOMER | -
MNXR467_i: 4-amino-4-deoxychorismate pyruvate-lyase | H(+) + pyruvate + 4-aminobenzoate ⇌ 4-amino-4-deoxychorismate(1-) | intracellular | 4.1.3.38 | Alide_3422 or MetaCyc_GHGY_1645_MONOMER | -
MNXR30623_i: chorismate:L-glutamine aminotransferase | chorismate(2-) + L-glutamine zwitterion ⇌ 4-amino-4-deoxychorismate(1-) + L-glutamate | intracellular | 2.6.1.85 | Alide_3422 or MetaCyc_GHGY_3474_MONOMER | -
MNXR36005_i: Tetrahydrofolyl-[Glu](n):L-glutamate gamma-ligase (ADP-forming) | Tetrahydrofolyl-[Glu](n) + ATP + L-glutamate ⇌ Tetrahydrofolyl-[Glu](n) + ADP + phosphate | intracellular | 6.3.2.17 | Alide_1510 | -
MNXR55940_i: Tetrahydrofolate:L-glutamate gamma-ligase (ADP-forming) | ATP + (6S)-5,6,7,8-tetrahydrofolate + L-glutamate ⇌ a tetrahydrofolate-glutamate + ADP + phosphate | intracellular | 6.3.2.17 | Alide_1510 | -
MNXR61132_i: GTP 8,9-lyase (cyclic pyranopterin monophosphate-forming) | H2O + GTP ⇌ diphosphate(3-) + cyclic pyranopterin monophosphate hydrate | intracellular | 4.1.99.18 | Alide_1743 or Alide_4258 | -
MNXR61133_i: R09395 | cyclic pyranopterin monophosphate hydrate + 2 a sulfur acceptor ⇌ Molybdopterin | intracellular | - | Alide_3261 or Alide_3266 | -
MNXR1717_i: R04638 | H2O + 7,8-dihydroneopterin 3'-triphosphate(4-) ⇌ H(+) + diphosphate(3-) + 7,8-dihydroneopterin 3'-phosphate(2-) | intracellular | 3.6.1.-, 3.6.1.n4 | - | -
MNXR1716_i: R04621 | phosphate + 7,8-dihydroneopterin ⇌ 7,8-dihydroneopterin 3'-phosphate(2-) + H2O | intracellular | 3.6.1.- | - | -
MNXR14707_i: 5,6,7,8-tetrahydrofolate:NADP+ oxidoreductase | 2 H(+) + 2 NADPH + folate ⇌ 2 NADP(+) + (6S)-5,6,7,8-tetrahydrofolate | intracellular | 1.5.1.3 | Alide_3001 | -
MNXR8748_i: 7-aminomethyl-7-carbaguanine:NADP+ oxidoreductase | 3 H(+) + 7-cyano-7-deazaguanine + 2 NADPH ⇌ 7-ammoniomethyl-7-deazaguanine + 2 NADP(+) | intracellular | 1.7.1.13 | Alide_3199 or MetaCyc_GHGY_3248_MONOMER | -
MNXR59688_i: 2-Amino-4-hydroxy-6-(erythro-1,2,3-trihydroxypropyl) dihydropteridine triphosphate hydrolase | H(+) + H2O + 7,8-dihydroneopterin 3'-triphosphate(4-) ⇌ 2,5-Diamino-6-(5'-triphosphoryl-3',4'-trihydroxy-2'-oxopentyl)- amino-4-oxopyrimidine | intracellular | 3.5.4.16 | Alide_0964 | -
MNXR59765_i: 2,5-Diaminopyrimidine nucleoside triphosphate mutase | H(+) + triaminopyrimidine triphosphate ⇌ 2,5-Diamino-6-(5'-triphosphoryl-3',4'-trihydroxy-2'-oxopentyl)- amino-4-oxopyrimidine | intracellular | 3.5.4.16 | Alide_0964 | -
MNXR59148_i: GTP 8,9-hydrolase | H(+) + H2O + GTP ⇌ Formamidopyrimidine nucleoside triphosphate | intracellular | 3.5.4.16 | Alide_0964 | -
MNXR59764_i: formamidopyrimidine nucleoside triphosphate amidohydrolase | H2O + Formamidopyrimidine nucleoside triphosphate ⇌ 2 H(+) + formate + triaminopyrimidine triphosphate | intracellular | 3.5.4.16 | Alide_0964 | -
MNXR603_i: 2-Amino-4-hydroxy-6-(erythro-1,2,3-trihydroxypropyl) dihydropteridine triphosphate phosphohydrolase (alkaline optimum) | 3 H2O + 7,8-dihydroneopterin 3'-triphosphate(4-) ⇌ 2 H(+) + 3 phosphate + 7,8-dihydroneopterin | intracellular | 3.1.3.1 | Alide_3049 | -
MNXR19155_i: 7-carboxy-7-carbaguanine:ammonia ligase (ADP-forming) | H(+) + H2O + 7-cyano-7-deazaguanine + ADP + phosphate ⇌ NH4(+) + ATP + 7-carboxy-7-deazaguanine | intracellular | 6.3.4.20 | Alide_1501 | -